A KEGG organism pathway
Organism: Ornithobacterium rhinotracheale ORT-UMN 88 (Prokaryotes > Bacteria > Bacteroidota > Ornithobacterium)
Derived from the reference map by orthology, which does not show that the pathway is active here.

[Reaction sequence 1]
1. D-Fructose 6-phosphate <=> D-Mannose 6-phosphate. D-Mannose 6-phosphate <=> D-Fructose 6-phosphate (R00772, EC 5.3.1.8). Catalysed by mannose-6-phosphate isomerase: Q785_06120.
2. D-Mannose 6-phosphate <=> D-Mannose 1-phosphate (R01818, EC 5.4.2.8). Catalysed by phosphomannomutase: Q785_01985.
3. D-Mannose 1-phosphate => GDP-mannose. GTP + D-Mannose 1-phosphate <=> Diphosphate + GDP-mannose (R00885, EC 2.7.7.13). Catalysed by mannose-1-phosphate guanylyltransferase: Q785_05285.

[Further reactions]
  D-Fructose 6-phosphate => D-Fructose 1,6-bisphosphate. ATP + D-Fructose 6-phosphate <=> ADP + D-Fructose 1,6-bisphosphate (R00756, EC 2.7.1.11). Catalysed by 6-phosphofructokinase 1: Q785_01070.
  D-Fructose 1,6-bisphosphate => D-Fructose 6-phosphate. D-Fructose 1,6-bisphosphate + H2O <=> D-Fructose 6-phosphate + Orthophosphate (R00762, EC 3.1.3.11). Catalysed by fructose-1,6-bisphosphatase I: Q785_04300.
  D-Fructose 1,6-bisphosphate <=> D-Glyceraldehyde 3-phosphate. D-Fructose 1,6-bisphosphate <=> Glycerone phosphate + D-Glyceraldehyde 3-phosphate (R01068, EC 4.1.2.13). Catalysed by fructose-bisphosphate aldolase, class II: Q785_03880.
  D-Glyceraldehyde 3-phosphate <=> Glycerone phosphate (R01015, EC 5.3.1.1). Catalysed by triosephosphate isomerase (TIM): tpiA (Q785_02515).
  D-Fructose 1-phosphate <=> Glycerone phosphate + D-Glyceraldehyde (R02568, EC 4.1.2.13). Catalysed by fructose-bisphosphate aldolase, class II: Q785_03880.
  D-Allose 6-phosphate <=> D-Allulose 6-phosphate (R09030, EC 5.3.1.6). Catalysed by ribose 5-phosphate isomerase B: Q785_05325.

The pathway described above: Fructose and mannose metabolism - Ornithobacterium rhinotracheale ORT-UMN 88
KEGG pathway ori00051
Class: Metabolism > Carbohydrate metabolism

[Modules complete in this genome]
  GDP-Man biosynthesis, Fru-6P => GDP-Man (M01000)
